A KEGG organism pathway
Organism: Peribacillus sp. RS7 (Prokaryotes > Bacteria > Bacilli > Peribacillus)
Projected from a reference pathway through KEGG orthologs, so not all of it need apply to this organism.
Only part of this genome's gene assignments is listed here.

[Reactions]
  Ammonia => L-Glutamine. ATP + L-Glutamate + Ammonia <=> ADP + Orthophosphate + L-Glutamine (R00253, EC 6.3.1.2). Catalysed by glutamine synthetase: glnA (ACDZ29_19360).
  Urea => Ammonia + HCO3-. Urea + 2 H2O <=> HCO3- + 2 Ammonia (R13420, EC 3.5.1.5). Catalysed by urease subunit alpha: ureC (ACDZ29_16290).

The pathway described above: Arginine biosynthesis - Peribacillus sp. RS7
KEGG pathway perr00220
Class: Metabolism > Amino acid metabolism
